Reactions with no subsystem in Mycobacterium bovis (strain BCG / Pasteur 1173P2) (part 1 of 8)
Subsystem of Path2Models BMID000000140720, a genome-scale metabolic model of Mycobacterium bovis (strain BCG / Pasteur 1173P2). It holds 922 reactions and 667 genes.

- CoA + ATP + 3-hydroxypropanoate ⇌ 3-hydroxypropanoyl-CoA(4-) + ADP + phosphate in the intracellular. R03157 (EC 3.1.2.4, 6.2.1.-), encoded by BCG_0066 or BCG_0153 or BCG_0251 or BCG_0904 or BCG_1602 or BCG_1789c or BCG_3114 or BCG_3576c.
- 2 H2O + formaldehyde ⇌ methanol + hydrogen peroxide in the intracellular. methanol:hydrogen-peroxide oxidoreductase (EC 1.11.1.21, 1.11.1.6, 1.11.1.7), encoded by BCG_1947c.
- H(+) + a pimelyl-[acp] + methanol ⇌ a pimelyl-[acp] methyl ester + H2O in the intracellular. MNXR21513_i (EC 3.1.1.85), no gene assigned.
- H(+) + an enoylpimelyl-[acp] methyl ester + NADPH ⇌ a pimelyl-[acp] methyl ester + NADP(+) in the intracellular. MNXR21512_i (EC 1.3.1.10), encoded by MetaCyc_GJW7_1571_MONOMER.
- 1-pyrroline-3-hydroxy-5-carboxylate + NADP(+) + 2 H2O ⇌ NADPH + H(+) + 4-hydroxy-L-glutamate: C5H8NO5 in the intracellular. RXN-14050, encoded by MetaCyc_GJW7_1269_MONOMER.
- H(+) + oxalatosuccinate(3-) + NADPH ⇌ D-threo-isocitrate(3-) + NADP(+) in the intracellular. MNXR5632_i (EC 1.1.1.-, 1.1.1.42), encoded by MetaCyc_GJW7_103_MONOMER.
- D-threo-isocitrate(3-) + NADP(+) ⇌ CO(2) + 2-oxoglutarate + NADPH in the intracellular. MNXR3069_i (EC 1.1.1.42), encoded by MetaCyc_GJW7_103_MONOMER.
- 2-oxoglutarate + L-lysinium(1+) ⇌ allysine zwitterion + L-glutamate in the intracellular. L-Lysine:2-oxoglutarate 6-aminotransferase (EC 2.6.1.36), encoded by BCG_3319c or BCG_3354c or MetaCyc_GJW7_3363_MONOMER or MetaCyc_GJW7_3398_MONOMER.
- 2 H2O + 2 ATP + 2 L-glutamine zwitterion + cobyrinate ⇌ 3 H(+) + 2 ADP + 2 L-glutamate + 2 phosphate + cob(II)yrinic acid a,c diamide(4-) in the intracellular. MNXR63614_i (EC 6.3.5.11), encoded by MetaCyc_GJW7_2908_MONOMER.
- 3 H(+) + flavin mononucleotide + 2 cob(I)yrinate a,c-diamide ⇌ FMNH2 + 2 cob(II)yrinic acid a,c diamide(4-) in the intracellular. MNXR62101_i (EC 1.16.8.1), no gene assigned.
- 2 H(+) + NADH(2-) + actinorhodin intermediate + dioxygen + flavin mononucleotide ⇌ actinorhodin + FMNH2 + NAD(+) in the intracellular. MNXR63996_i, no gene assigned.
- H(+) + NADH(2-) + FMNH2 + dioxygen ⇌ 5,6-dimethylbenzimidazole + D-erythrose 4-phosphate(2-) + unknown + NAD(+) in the intracellular. MNXR23444_i (EC 1.14.99.40), encoded by MetaCyc_GJW7_351_MONOMER.
- H2O + prop-2-ynal + NAD(+) ⇌ 2 H(+) + NADH(2-) + propynoate in the intracellular. 2-Propyn-1-al:NAD+ oxidoreductase (EC 1.2.1.3), encoded by BCG_0183 or BCG_0259c or BCG_0498 or BCG_0820 or BCG_2880c or BCG_3322 or BCG_3358.
- CoA + pyruvate + NAD(+) ⇌ NADH(2-) + CO(2) + acetyl-CoA(4-) in the intracellular. pyruvate:NAD+ 2-oxidoreductase (CoA-acetylating) (EC 1.2.1.-, 1.2.1.51, 1.2.4.1, 1.8.1.4, 2.3.1.12), encoded by BCG_0502 or BCG_0848c or BCG_0895 or BCG_2258 or BCG_2515c or BCG_2516c or BCG_2517c or BCG_3368c or MetaCyc_GJW7_508_MONOMER.
- acetyl-CoA(4-) + Carboxybiotin-carboxyl-carrier protein ⇌ malonyl-CoA(5-) + Holo-[carboxylase] in the intracellular. Acetyl-CoA:carbon-dioxide ligase (ADP-forming) (EC 6.4.1.2), encoded by BCG_0956c or BCG_2521c or BCG_3314.
- ATP + bicarbonate + Holo-[carboxylase] ⇌ Carboxybiotin-carboxyl-carrier protein + ADP + phosphate in the intracellular. biotin-carboxyl-carrier-protein:carbon-dioxide ligase (ADP-forming) (EC 6.3.4.14), encoded by BCG_2521c or BCG_3314 or BCG_0956c.
- 5,6,7,8-tetrahydrosarcinapterin + acetyl-CoA(4-) ⇌ 5-methyltetrahydrosarcinapterin(4-) + CoA + carbon monoxide(1+) in the intracellular. Tetrahydrosarcinapterin + Acetyl-CoA <=> 5-Methyl-H4SPT + CoA + CO (EC 2.3.1.-), encoded by BCG_0411c or BCG_0412c or BCG_0413c.
- CoA + 3,22-dioxochol-4-en-24-oyl-CoA ⇌ acetyl-CoA(4-) + 3-oxo-23,24-bisnorchol-4-en-22-oyl-CoA in the intracellular. MNXR22325_i (EC 2.3.1.16), encoded by MetaCyc_GJW7_3653_MONOMER.
- 3-oxo-23,24-bisnorchol-4-en-22-oyl-CoA + an oxidized electron acceptor ⇌ 3-oxo-23,24-bisnorchol-4,17(20)-dien-22-oyl-CoA + AH2 in the intracellular. MNXR62678_i (EC 1.3.99.-), encoded by MetaCyc_GJW7_3651_MONOMER.
- 3-oxo-23,24-bisnorchol-4,17(20)-dien-22-oyl-CoA + H2O ⇌ 3-oxo-23,24-bisnorchol-4-en-17-ol-22-oyl-CoA in the intracellular. MNXR22339_i (EC 4.2.1.-), encoded by MetaCyc_GJW7_3648_MONOMER.
- androstenedione + propanoyl-CoA ⇌ 3-oxo-23,24-bisnorchol-4-en-17-ol-22-oyl-CoA in the intracellular. MNXR62679_i (EC 2.3.1.-), encoded by MetaCyc_GJW7_3647_MONOMER.
- AH2 + fumarate(2-) ⇌ succinate(2-) + an oxidized electron acceptor in the intracellular. succinate:acceptor oxidoreductase (EC 1.3.99.1), encoded by BCG_0285c or BCG_0286c or BCG_1604 or BCG_1605 or BCG_1606 or BCG_3382 or BCG_3383 or BCG_3384 or BCG_3385 or MetaCyc_GJW7_289_MONOMER or MetaCyc_GJW7_1629_MONOMER or MetaCyc_GJW7_1630_MONOMER or MetaCyc_GJW7_1631_MONOMER or MetaCyc_GJW7_3425_MONOMER or MetaCyc_GJW7_3426_MONOMER or MetaCyc_GJW7_3428_MONOMER.
- 3-oxochol-4-en-24-oyl-CoA + an oxidized electron acceptor ⇌ 3-oxochol-4,22-dien-24-oyl-CoA + AH2 in the intracellular. MNXR62673_i (EC 1.3.99.-), no gene assigned.
- 3-oxochol-4,22-dien-24-oyl-CoA + H2O ⇌ 22-hydroxy-3-oxochol-4-en-24-oyl-CoA in the intracellular. MNXR22323_i (EC 4.2.1.-), no gene assigned.
- H(+) + NADH(2-) + 3,22-dioxochol-4-en-24-oyl-CoA ⇌ NAD(+) + 22-hydroxy-3-oxochol-4-en-24-oyl-CoA in the intracellular. MNXR22324_i (EC 1.1.1.35), no gene assigned.
- CoA + 2-oxoglutarate + NAD(+) ⇌ NADH(2-) + CO(2) + succinyl-CoA(5-) in the intracellular. 2-Oxoglutarate dehydrogenase complex (EC 1.2.1.52, 1.2.4.2, 1.8.1.4, 2.3.1.61), encoded by BCG_0502 or BCG_0848c or BCG_2231 or BCG_2474c or BCG_2475c or BCG_3368c.
- 2 H(+) + 2-oxoglutarate + Enzyme N6-(lipoyl)lysine ⇌ CO(2) + [Dihydrolipoyllysine-residue succinyltransferase] S-succinyldihydrolipoyllysine in the intracellular. 2-oxoglutarate:[dihydrolipoyllysine-residue succinyltransferase]-lipoyllysine 2-oxidoreductase (decarboxylating, acceptor-succinylating) (EC 1.2.4.2), encoded by BCG_0502 or BCG_0848c or BCG_2231 or BCG_2474c or BCG_2475c or BCG_3368c.
- NAD(+) + (2R,3S)-3-isopropylmalate(2-) ⇌ NADH(2-) + CO(2) + 4-methyl-2-oxopentanoate in the intracellular. RXN-13158.c (EC 1.1.1.85), encoded by BCG_3016c or MetaCyc_GJW7_3058_MONOMER.
- H(+) + oxalyl-CoA(5-) ⇌ CO(2) + formyl-CoA in the intracellular. MNXR62057_i (EC 4.1.1.8), encoded by MetaCyc_GJW7_157_MONOMER.
- H2O + formyl-CoA ⇌ H(+) + CoA + formate in the intracellular. MNXR61948_i (EC 3.1.2.10), no gene assigned.
- H2O + formyl-L-methionyl peptide ⇌ H(+) + formate + methionyl peptide in the intracellular. Formyl-L-methionyl peptide amidohydrolase (EC 3.5.1.88), encoded by MetaCyc_GJW7_474_MONOMER.
- H(+) + a reduced hydrogenase 3 + CO(2) ⇌ an oxidized hydrogenase 3 + formate in the intracellular. MNXR22038_i, no gene assigned.
- 2 H(+) + a reduced hydrogenase 3 ⇌ an oxidized hydrogenase 3 + H2 in the intracellular. MNXR62576_i, encoded by MetaCyc_GJW7_124_MONOMER or MetaCyc_GJW7_125_MONOMER.
- 5 H(+) + NADH(2-) + 2 reduced ferredoxin ⇌ 2 oxidized ferredoxin + NAD(+) + 2 H2 in the intracellular. hydrogen:NAD+, ferredoxin oxidoreductase (EC 1.12.1.4), encoded by MetaCyc_GJW7_124_MONOMER or MetaCyc_GJW7_125_MONOMER.
- reduced ferredoxin + dioxygen + a stearoyl-[acp] ⇌ oxidized ferredoxin + 2 H2O + an oleoyl-[acp] in the intracellular. MNXR63418_i (EC 1.14.19.2), encoded by MetaCyc_GJW7_888_MONOMER or MetaCyc_GJW7_1174_MONOMER.
- 2 H2O + an oleoyl-[acp] + an oxidized electron acceptor ⇌ AH2 + dioxygen + a stearoyl-[acp] in the intracellular. MNXR61456_i (EC 1.14.19.2), encoded by MetaCyc_GJW7_888_MONOMER or MetaCyc_GJW7_1174_MONOMER.
- AH2 + 3-oxocholest-4,24-dien-26-oyl-CoA ⇌ 3-oxocholest-4-en-26-oyl-CoA + an oxidized electron acceptor in the intracellular. MNXR62671_i (EC 1.3.99.-), no gene assigned.
- 2 H(+) + 3-oxocholest-4-en-26-oate + CoA + ATP ⇌ diphosphate(3-) + AMP + 3-oxocholest-4-en-26-oyl-CoA in the intracellular. MNXR62670_i (EC 6.2.1.3), encoded by MetaCyc_GJW7_71_MONOMER or MetaCyc_GJW7_919_MONOMER or MetaCyc_GJW7_1627_MONOMER or MetaCyc_GJW7_2649_MONOMER or MetaCyc_GJW7_3156_MONOMER or MetaCyc_GJW7_3619_MONOMER or MetaCyc_GJW7_2230_MONOMER.
- 2 H(+) + 2-Methyl-4-amino-5-hydroxymethylpyrimidine diphosphate + 2-(2-carboxy-4-methylthiazol-5-yl)ethyl phosphate ⇌ diphosphate(3-) + CO(2) + thiamine(1+) monophosphate(2-) in the intracellular. MNXR62640_i (EC 2.5.1.3), encoded by MetaCyc_GJW7_459_MONOMER.
- H(+) + 3-methyl-2-oxobutanoate + an [apo BCAA dehydrogenase E2 protein] N6-lipoyl-L-lysine ⇌ an [apo BCAA dehydrogenase E2 protein] N6-S-[2-methylpropanoyl]dihydrolipoyl-L-lysine + CO(2) in the intracellular. MNXR61463_i (EC 1.2.4.4), no gene assigned.
- isobutyryl-CoA + an [apo BCAA dehydrogenase E2 protein] N6-dihydrolipoyl-L-lysine ⇌ an [apo BCAA dehydrogenase E2 protein] N6-S-[2-methylpropanoyl]dihydrolipoyl-L-lysine + CoA in the intracellular. MNXR19382_i (EC 2.3.1.168), no gene assigned.
- CoA + 3-methyl-2-oxobutanoate + NAD(+) ⇌ NADH(2-) + CO(2) + isobutyryl-CoA in the intracellular. 3-methyl-2-oxobutanoate:NAD+ oxidoreductase (CoA-mehtylpropanoylating) (EC 1.2.1.25), encoded by MetaCyc_GJW7_2550_MONOMER.
- 3 H(+) + 4-coumaroyl-CoA + 3 malonyl-CoA ⇌ 4 CoA + 2',4,4',6'-tetrahydroxychalcone + 3 CO(2) in the intracellular. MNXR62047_i (EC 2.3.1.74), encoded by MetaCyc_GJW7_1725_MONOMER or MetaCyc_GJW7_1730_MONOMER.
- a cis,cis-delta11,29-C48:2-[acp] + a malonyl-[acp] ⇌ a cis,cis-delta13,31-3-oxo-C50:2-[acp] + CO(2) + holo-[acyl-carrier protein] in the intracellular. MNXR64010_i (EC 2.3.1.179), encoded by MetaCyc_GJW7_2292_MONOMER.
- H(+) + a cis,cis-delta13,31-3-oxo-C50:2-[acp] + NADPH ⇌ a cis,cis-delta13,31-3-hydroxy C50:2-[acp] + NADP(+) in the intracellular. MNXR64011_i (EC 1.1.1.100), encoded by MetaCyc_GJW7_284_MONOMER or MetaCyc_GJW7_1437_MONOMER or MetaCyc_GJW7_1570_MONOMER or MetaCyc_GJW7_2822_MONOMER or MetaCyc_GJW7_3609_MONOMER.
- a cis,cis-delta13,31-3-hydroxy C50:2-[acp] ⇌ a trans-delta2-cis,cis-delta13,31-C50:3-[acp] + H2O in the intracellular. MNXR24416_i, no gene assigned.
- H(+) + NADH(2-) + a trans-delta2-cis,cis-delta13,31-C50:3-[acp] ⇌ a cis,cis-delta13,31-C50:2-[acp] + NAD(+) in the intracellular. MNXR64014_i (EC 1.3.1.-), no gene assigned.
- a cis,cis-delta13,31-C50:2-[acp] + a malonyl-[acp] ⇌ a cis,cis-delta15,33-3-oxo-C52:2-[acp] + CO(2) + holo-[acyl-carrier protein] in the intracellular. MNXR64016_i (EC 2.3.1.179), encoded by MetaCyc_GJW7_2292_MONOMER.
- H(+) + a cis,cis-delta15,33-3-oxo-C52:2-[acp] + NADPH ⇌ a cis,cis-delta15,33-3-hydroxy C52:2-[acp] + NADP(+) in the intracellular. MNXR64017_i (EC 1.1.1.100), encoded by MetaCyc_GJW7_284_MONOMER or MetaCyc_GJW7_1437_MONOMER or MetaCyc_GJW7_1570_MONOMER or MetaCyc_GJW7_2822_MONOMER or MetaCyc_GJW7_3609_MONOMER.
- a cis,cis-delta15,33-3-hydroxy C52:2-[acp] ⇌ a trans-delta2-cis,cis-delta15,33-C52:3-[acp] + H2O in the intracellular. MNXR24427_i, no gene assigned.
- H(+) + NADH(2-) + a trans-delta2-cis,cis-delta15,33-C52:3-[acp] ⇌ a cis,cis-delta15,33-C52:2-[acp] + NAD(+) in the intracellular. MNXR64019_i (EC 1.3.1.-), no gene assigned.
- a cis,cis-delta15,33-C52:2-[acp] + a malonyl-[acp] ⇌ a cis,cis-delta17,35-3-oxo-C54:2-[acp] + CO(2) + holo-[acyl-carrier protein] in the intracellular. MNXR64090_i (EC 2.3.1.179), encoded by MetaCyc_GJW7_2292_MONOMER.
- H(+) + a cis,cis-delta17,35-3-oxo-C54:2-[acp] + NADPH ⇌ a cis,cis-delta17,35-3-hydroxyC54:2-[acp] + NADP(+) in the intracellular. MNXR64025_i (EC 1.1.1.100), encoded by MetaCyc_GJW7_284_MONOMER or MetaCyc_GJW7_1437_MONOMER or MetaCyc_GJW7_1570_MONOMER or MetaCyc_GJW7_2822_MONOMER or MetaCyc_GJW7_3609_MONOMER.
- a cis,cis-delta17,35-3-hydroxyC54:2-[acp] ⇌ a trans-delta2-cis,cis-delta17,35-C54:3-[acp] + H2O in the intracellular. MNXR24463_i, no gene assigned.
- H(+) + NADH(2-) + a trans-delta2-cis,cis-delta17,35-C54:3-[acp] ⇌ a cis,cis-delta17,35-C54:2-[acp] + NAD(+) in the intracellular. MNXR64041_i (EC 1.3.1.-), no gene assigned.
- a cis,cis-delta17,35-C54:2-[acp] + a malonyl-[acp] ⇌ a cis,cis-delta19,37-3-oxo-C56:2-[acp] + CO(2) + holo-[acyl-carrier protein] in the intracellular. MNXR64055_i (EC 2.3.1.179), encoded by MetaCyc_GJW7_2292_MONOMER.
- H(+) + a cis,cis-delta19,37-3-oxo-C56:2-[acp] + NADPH ⇌ a cis,cis-delta19,37-3-hydroxy-C56:2-[acp] + NADP(+) in the intracellular. MNXR64059_i (EC 1.1.1.100), encoded by MetaCyc_GJW7_284_MONOMER or MetaCyc_GJW7_1437_MONOMER or MetaCyc_GJW7_1570_MONOMER or MetaCyc_GJW7_2822_MONOMER or MetaCyc_GJW7_3609_MONOMER.
- a cis,cis-delta19,37-3-hydroxy-C56:2-[acp] ⇌ a trans-delta2-cis,cis-delta19,37-C56:3-[acp] + H2O in the intracellular. MNXR24528_i, no gene assigned.
- H(+) + NADH(2-) + a trans-delta2-cis,cis-delta19,37-C56:3-[acp] ⇌ NAD(+) + a cis,cis-delta19-37-C56:2-[acp] in the intracellular. MNXR64064_i (EC 1.3.1.-), no gene assigned.
- a malonyl-[acp] + a cis,cis-delta19-37-C56:2-[acp] ⇌ a cis,cis-delta21,39-3-oxo-C58:2-[acp] + CO(2) + holo-[acyl-carrier protein] in the intracellular. MNXR64071_i (EC 2.3.1.179), encoded by MetaCyc_GJW7_2292_MONOMER.
- H(+) + a cis,cis-delta21,39-3-oxo-C58:2-[acp] + NADPH ⇌ a cis,cis-delta21,39-3-hydroxyC58:2-[acp] + NADP(+) in the intracellular. MNXR64074_i (EC 1.1.1.100), encoded by MetaCyc_GJW7_284_MONOMER or MetaCyc_GJW7_1437_MONOMER or MetaCyc_GJW7_1570_MONOMER or MetaCyc_GJW7_2822_MONOMER or MetaCyc_GJW7_3609_MONOMER.
- a cis,cis-delta21,39-3-hydroxyC58:2-[acp] ⇌ a trans-delta2-cis,cis-delta21,39-C58:3-[acp] + H2O in the intracellular. MNXR24560_i, no gene assigned.
- H(+) + NADH(2-) + a trans-delta2-cis,cis-delta21,39-C58:3-[acp] ⇌ a cis,cis-delta21,39-C58:2-[acp] + NAD(+) in the intracellular. MNXR64077_i (EC 1.3.1.-), no gene assigned.
- a cis-delta21-39-hydroxy-40-methyl-C59:1-[acp] ⇌ a cis,cis-delta21,39-C58:2-[acp] in the intracellular. MNXR24504_i (EC 2.1.1.-), no gene assigned.
- H(+) + NADH(2-) + 3,24-dioxocholest-4-en-26-oyl-CoA ⇌ NAD(+) + 24-hydroxy-3-oxocholest-4-en-26-oyl-CoA in the intracellular. MNXR22320_i (EC 1.1.1.35), no gene assigned.
- H2O + 3-oxocholest-4,24-dien-26-oyl-CoA ⇌ 24-hydroxy-3-oxocholest-4-en-26-oyl-CoA in the intracellular. MNXR22319_i (EC 4.2.1.-), no gene assigned.
- H(+) + NADH(2-) + 3-oxo-fatty acyl-CoA(4-) ⇌ a (3S)-3-hydroxyacyl-CoA + NAD(+) in the intracellular. MNXR61444_i (EC 1.1.1.211, 1.1.1.35), encoded by MetaCyc_GJW7_927_MONOMER.
- a (3R)-3-hydroxyacyl-CoA ⇌ a (3S)-3-hydroxyacyl-CoA in the intracellular. MNXR20609_i (EC 5.1.2.3), encoded by MetaCyc_GJW7_927_MONOMER.
- H2O + a trans-2-enoyl-CoA ⇌ a (3S)-3-hydroxyacyl-CoA in the intracellular. MNXR20333_i (EC 4.2.1.17, 4.2.1.74), encoded by MetaCyc_GJW7_1218_MONOMER or MetaCyc_GJW7_501_MONOMER or MetaCyc_GJW7_686_MONOMER or MetaCyc_GJW7_732_MONOMER or MetaCyc_GJW7_734_MONOMER or MetaCyc_GJW7_972_MONOMER or MetaCyc_GJW7_1042_MONOMER or MetaCyc_GJW7_1148_MONOMER or MetaCyc_GJW7_1149_MONOMER or MetaCyc_GJW7_1223_MONOMER or MetaCyc_GJW7_1224_MONOMER or MetaCyc_GJW7_1558_MONOMER or MetaCyc_GJW7_2000_MONOMER or MetaCyc_GJW7_2538_MONOMER or MetaCyc_GJW7_2732_MONOMER or MetaCyc_GJW7_2890_MONOMER or MetaCyc_GJW7_3104_MONOMER or MetaCyc_GJW7_3488_MONOMER or MetaCyc_GJW7_3622_MONOMER or MetaCyc_GJW7_3657_MONOMER or MetaCyc_GJW7_3886_MONOMER.
- 2 H(+) + NADH(2-) + urate ⇌ 9H-xanthine + H2O + NAD(+) in the intracellular. MNXR26379_i (EC 1.17.1.4), encoded by MetaCyc_GJW7_417_MONOMER.
- 2 H2O + L-1-piperideine-6-carboxylate + NAD(+) ⇌ H(+) + NADH(2-) + L-2-aminoadipate in the intracellular. MNXR23091_i (EC 1.2.1.-), no gene assigned.
- H2O + fluoroacetaldehyde + NAD(+) ⇌ 2 H(+) + NADH(2-) + fluoroacetate in the intracellular. fluoroacetaldehyde:NAD+ oxidoreductase (EC 1.2.1.69), no gene assigned.
- 5,6,7,8-tetrahydrobiopterin + NAD(+) ⇌ H(+) + NADH(2-) + 7,8-dihydrobiopterin in the intracellular. MNXR37719_i (EC 1.5.1.-), no gene assigned.
- 4a-hydroxytetrahydrobiopterin ⇌ H2O + 7,8-dihydrobiopterin in the intracellular. MNXR37718_i (EC 4.2.1.96), encoded by MetaCyc_GJW7_1056_MONOMER or MetaCyc_GJW7_1241_MONOMER or MetaCyc_GJW7_3178_MONOMER or MetaCyc_GJW7_3434_MONOMER.
- H(+) + NADH(2-) + palmitoyl-CoA ⇌ CoA + hexadecanal + NAD(+) in the intracellular. hexadecanal:NAD+ oxidoreductase (CoA-acylating) (EC 1.2.1.42), encoded by MetaCyc_GJW7_1620_MONOMER.
- 3 H(+) + 2 NADH(2-) + L-histidine zwitterion ⇌ L-histidinol(1+) + H2O + 2 NAD(+) in the intracellular. L-Histidinol:NAD+ oxidoreductase (EC 1.1.1.23), encoded by MetaCyc_GJW7_1662_MONOMER.
- D-threo-isocitrate(3-) + NAD(+) ⇌ NADH(2-) + CO(2) + 2-oxoglutarate in the intracellular. MNXR3068_i (EC 1.1.1.286, 1.1.1.41), encoded by MetaCyc_GJW7_3452_MONOMER.
- dTDP-4-amino-4,6-dideoxy-D-galactose + 2-oxoglutarate ⇌ dTDP-4-dehydro-6-deoxy-alpha-D-glucose + L-glutamate in the intracellular. dTDP-4-amino-4,6-dideoxy-D-galactose:2-oxoglutarate aminotransferase (EC 2.6.1.-, 2.6.1.59), encoded by MetaCyc_GJW7_1592_MONOMER.
- H(+) + pyridoxal 5'-phosphate + 3 H2O + L-glutamate + phosphate ⇌ L-glutamine zwitterion + D-glyceraldehyde 3-phosphate + D-ribose 5-phosphate in the intracellular. pyridoxal 5'-phosphate synthase (glutamine hydrolyzing) (EC 4.3.3.6), encoded by MetaCyc_GJW7_2667_MONOMER.
- H(+) + pyridoxal 5'-phosphate + 4 H2O + phosphate ⇌ NH4(+) + D-glyceraldehyde 3-phosphate + D-ribose 5-phosphate in the intracellular. pyridoxal 5'-phosphate synthase (glutamine hydrolyzing) (EC 4.3.3.6), encoded by MetaCyc_GJW7_2667_MONOMER.
- H2O + D-glyceraldehyde 3-phosphate + NAD(+) ⇌ 2 H(+) + NADH(2-) + 3-phospho-D-glycerate in the intracellular. MNXR22555_i (EC 1.2.1.3), encoded by MetaCyc_GJW7_504_MONOMER or MetaCyc_GJW7_2920_MONOMER.
- H(+) + 2-O-(alpha-D-glucopyranosyl)-3-O-phospho-D-glycerate + UDP ⇌ 3-phospho-D-glycerate + UDP-D-glucose(2-) in the intracellular. MNXR58968_i (EC 2.4.1.-, 2.4.1.266), encoded by MetaCyc_GJW7_1288_MONOMER.
- H(+) + 2-O-(alpha-D-glucopyranosyl)-3-O-phospho-D-glycerate + ribonucleoside diphosphate ⇌ 3-phospho-D-glycerate + an NDP-α-D-glucose in the intracellular. MNXR36657_i (EC 2.4.1.266), encoded by MetaCyc_GJW7_1288_MONOMER.
- H(+) + UDP + alpha,alpha-trehalose ⇌ D-glucopyranose + UDP-D-glucose(2-) in the intracellular. MNXR63785_i, encoded by MetaCyc_GJW7_165_MONOMER.
- alpha-maltotriose + glucan ⇌ D-glucopyranose + glucan in the intracellular. MNXR62592_i (EC 2.4.1.25), encoded by MetaCyc_GJW7_1841_MONOMER.
- H(+) + NADH(2-) + cholest-5-en-3-one ⇌ cholesterol + NAD(+) in the intracellular. MNXR22309_i (EC 1.1.1.145), encoded by MetaCyc_GJW7_1186_MONOMER.
- cholesterol + dioxygen ⇌ hydrogen peroxide + cholest-5-en-3-one in the intracellular. MNXR11020_i (EC 1.1.3.6), encoded by MetaCyc_GJW7_3522_MONOMER.
- cholest-4-en-3-one ⇌ cholest-5-en-3-one in the intracellular. MNXR22310_i (EC 5.3.3.1), encoded by MetaCyc_GJW7_3522_MONOMER.
- H2O + fatty aldehyde + NAD(+) ⇌ 2 H(+) + NADH(2-) + a straight chain 2,3,4-saturated fatty acid in the intracellular. MNXR64148_i (EC 1.2.1.-), encoded by MetaCyc_GJW7_504_MONOMER or MetaCyc_GJW7_2920_MONOMER.
- diphosphate(3-) + AMP + a straight chain 2,3,4-saturated fatty acyl CoA ⇌ CoA + ATP + a straight chain 2,3,4-saturated fatty acid in the intracellular. MNXR64149_i (EC 6.2.1.-), encoded by MetaCyc_GJW7_71_MONOMER or MetaCyc_GJW7_919_MONOMER or MetaCyc_GJW7_1627_MONOMER or MetaCyc_GJW7_2649_MONOMER or MetaCyc_GJW7_3156_MONOMER or MetaCyc_GJW7_3619_MONOMER.
- H2O + octanal + NAD(+) ⇌ 2 H(+) + NADH(2-) + octanoate in the intracellular. MNXR20704_i (EC 1.2.1.3), encoded by MetaCyc_GJW7_188_MONOMER or MetaCyc_GJW7_263_MONOMER or MetaCyc_GJW7_264_MONOMER or MetaCyc_GJW7_831_MONOMER or MetaCyc_GJW7_504_MONOMER or MetaCyc_GJW7_2920_MONOMER.
- H2O + fatty aldehyde + NAD(+) ⇌ H(+) + NADH(2-) + fatty acid anion in the intracellular. MNXR63220_i (EC 1.2.1.3), encoded by MetaCyc_GJW7_504_MONOMER or MetaCyc_GJW7_2920_MONOMER.
- H2O + acyl-CoA ⇌ H(+) + CoA + fatty acid anion in the intracellular. Acyl-CoA hydrolase (EC 3.1.2.18, 3.1.2.19, 3.1.2.20), encoded by MetaCyc_GJW7_1681_MONOMER or MetaCyc_GJW7_2666_MONOMER.
- H2O + monocarboxylic acid amide ⇌ H(+) + NH4(+) + fatty acid anion in the intracellular. Monocarboxylic acid amide amidohydrolase (EC 3.5.1.4), encoded by MetaCyc_GJW7_3414_MONOMER or MetaCyc_GJW7_1342_MONOMER or MetaCyc_GJW7_2408_MONOMER or MetaCyc_GJW7_2949_MONOMER or MetaCyc_GJW7_3242_MONOMER or MetaCyc_GJW7_3489_MONOMER.
- H(+) + fatty acid anion + phosphate ⇌ acyl monophosphate + H2O in the intracellular. Acyl phosphate phosphohydrolase (EC 3.6.1.7), encoded by MetaCyc_GJW7_2984_MONOMER.
- H(+) + fatty acid anion + a primary alcohol ⇌ carboxylic ester + H2O in the intracellular. Carboxylic-ester hydrolase (EC 3.1.1.1), encoded by MetaCyc_GJW7_2091_MONOMER or MetaCyc_GJW7_2536_MONOMER.
- H2O + aldehyde + NADP(+) ⇌ 2 H(+) + NADPH + fatty acid anion in the intracellular. aldehyde:NADP+ oxidoreductase (EC 1.2.1.4, 1.2.1.5), encoded by MetaCyc_GJW7_188_MONOMER or MetaCyc_GJW7_263_MONOMER or MetaCyc_GJW7_264_MONOMER or MetaCyc_GJW7_831_MONOMER.
- fatty acid anion + 1-alkyl-glycerone 3-phosphate ⇌ 1-acylglycerone 3-phosphate + fatty alcohol in the intracellular. MNXR61866_i (EC 2.5.1.26), encoded by MetaCyc_GJW7_3175_MONOMER.
- 2 H(+) + acyl-CoA + 2 NADPH ⇌ CoA + 2 NADP(+) + fatty alcohol in the intracellular. long-chain acyl-CoA:NADPH reductase (EC 1.2.1.84), encoded by MetaCyc_GJW7_1620_MONOMER.
- H(+) + NADPH + a trans-2,trans-4-dienoyl-CoA ⇌ a trans-2-enoyl-CoA + NADP(+) in the intracellular. MNXR22990_i (EC 1.3.1.34), encoded by MetaCyc_GJW7_1258_MONOMER.
- H2O + a trans-2-enoyl-CoA ⇌ a (3R)-3-hydroxyacyl-CoA in the intracellular. MNXR22911_i (EC 4.2.1.119), encoded by MetaCyc_GJW7_1218_MONOMER.
- a cis-2-enoyl-CoA + H2O ⇌ a (3R)-3-hydroxyacyl-CoA in the intracellular. MNXR22956_i (EC 4.2.1.17), encoded by MetaCyc_GJW7_1218_MONOMER or MetaCyc_GJW7_501_MONOMER or MetaCyc_GJW7_686_MONOMER or MetaCyc_GJW7_732_MONOMER or MetaCyc_GJW7_734_MONOMER or MetaCyc_GJW7_972_MONOMER or MetaCyc_GJW7_1042_MONOMER or MetaCyc_GJW7_1148_MONOMER or MetaCyc_GJW7_1149_MONOMER or MetaCyc_GJW7_1223_MONOMER or MetaCyc_GJW7_1224_MONOMER or MetaCyc_GJW7_1558_MONOMER or MetaCyc_GJW7_2000_MONOMER or MetaCyc_GJW7_2538_MONOMER or MetaCyc_GJW7_2732_MONOMER or MetaCyc_GJW7_2890_MONOMER or MetaCyc_GJW7_3104_MONOMER or MetaCyc_GJW7_3488_MONOMER or MetaCyc_GJW7_3622_MONOMER or MetaCyc_GJW7_3657_MONOMER or MetaCyc_GJW7_3886_MONOMER.
- an oxidized electron-transfer flavoprotein + a 2,3,4-saturated fatty acyl CoA ⇌ a reduced electron-transfer flavoprotein + a trans-2-enoyl-CoA in the intracellular. MNXR61857_i (EC 1.3.8.-), encoded by MetaCyc_GJW7_170_MONOMER or MetaCyc_GJW7_195_MONOMER or MetaCyc_GJW7_256_MONOMER or MetaCyc_GJW7_272_MONOMER or MetaCyc_GJW7_286_MONOMER or MetaCyc_GJW7_313_MONOMER or MetaCyc_GJW7_443_MONOMER or MetaCyc_GJW7_731_MONOMER or MetaCyc_GJW7_813_MONOMER or MetaCyc_GJW7_940_MONOMER or MetaCyc_GJW7_1043_MONOMER or MetaCyc_GJW7_1046_MONOMER or MetaCyc_GJW7_1432_MONOMER or MetaCyc_GJW7_1553_MONOMER or MetaCyc_GJW7_1743_MONOMER or MetaCyc_GJW7_1998_MONOMER or MetaCyc_GJW7_1999_MONOMER or MetaCyc_GJW7_2554_MONOMER or MetaCyc_GJW7_2777_MONOMER or MetaCyc_GJW7_2846_MONOMER or MetaCyc_GJW7_3127_MONOMER or MetaCyc_GJW7_3205_MONOMER or MetaCyc_GJW7_3206_MONOMER or MetaCyc_GJW7_3347_MONOMER or MetaCyc_GJW7_3611_MONOMER or MetaCyc_GJW7_3612_MONOMER or MetaCyc_GJW7_3650_MONOMER or MetaCyc_GJW7_3651_MONOMER or MetaCyc_GJW7_3667_MONOMER or MetaCyc_GJW7_3669_MONOMER or MetaCyc_GJW7_3670_MONOMER or MetaCyc_GJW7_3671_MONOMER or MetaCyc_GJW7_3681_MONOMER or MetaCyc_GJW7_3868_MONOMER or MetaCyc_GJW7_3910_MONOMER.
- crotonoyl-CoA(4-) + a reduced electron-transfer flavoprotein ⇌ an oxidized electron-transfer flavoprotein + butanoyl-CoA in the intracellular. MNXR20180_i (EC 1.3.8.1), no gene assigned.
- an oxidized electron-transfer flavoprotein + decanoyl-CoA ⇌ a reduced electron-transfer flavoprotein + trans-dec-2-enoyl-CoA in the intracellular. MNXR63112_i (EC 1.3.8.7), encoded by MetaCyc_GJW7_170_MONOMER or MetaCyc_GJW7_195_MONOMER or MetaCyc_GJW7_256_MONOMER or MetaCyc_GJW7_272_MONOMER or MetaCyc_GJW7_286_MONOMER or MetaCyc_GJW7_313_MONOMER or MetaCyc_GJW7_443_MONOMER or MetaCyc_GJW7_731_MONOMER or MetaCyc_GJW7_813_MONOMER or MetaCyc_GJW7_940_MONOMER or MetaCyc_GJW7_1043_MONOMER or MetaCyc_GJW7_1046_MONOMER or MetaCyc_GJW7_1432_MONOMER or MetaCyc_GJW7_1553_MONOMER or MetaCyc_GJW7_1743_MONOMER or MetaCyc_GJW7_1998_MONOMER or MetaCyc_GJW7_1999_MONOMER or MetaCyc_GJW7_2554_MONOMER or MetaCyc_GJW7_2777_MONOMER or MetaCyc_GJW7_2846_MONOMER or MetaCyc_GJW7_3127_MONOMER or MetaCyc_GJW7_3205_MONOMER or MetaCyc_GJW7_3206_MONOMER or MetaCyc_GJW7_3347_MONOMER or MetaCyc_GJW7_3611_MONOMER or MetaCyc_GJW7_3612_MONOMER or MetaCyc_GJW7_3650_MONOMER or MetaCyc_GJW7_3651_MONOMER or MetaCyc_GJW7_3667_MONOMER or MetaCyc_GJW7_3669_MONOMER or MetaCyc_GJW7_3670_MONOMER or MetaCyc_GJW7_3671_MONOMER or MetaCyc_GJW7_3681_MONOMER or MetaCyc_GJW7_3868_MONOMER or MetaCyc_GJW7_3910_MONOMER.
- an oxidized electron-transfer flavoprotein + a medium-chain 2,3,4-saturated fatty acyl CoA ⇌ a reduced electron-transfer flavoprotein + a medium-chain trans-2,3-dehydroacyl-CoA in the intracellular. MNXR62459_i (EC 1.3.8.7), encoded by MetaCyc_GJW7_170_MONOMER or MetaCyc_GJW7_195_MONOMER or MetaCyc_GJW7_256_MONOMER or MetaCyc_GJW7_272_MONOMER or MetaCyc_GJW7_286_MONOMER or MetaCyc_GJW7_313_MONOMER or MetaCyc_GJW7_443_MONOMER or MetaCyc_GJW7_731_MONOMER or MetaCyc_GJW7_813_MONOMER or MetaCyc_GJW7_940_MONOMER or MetaCyc_GJW7_1043_MONOMER or MetaCyc_GJW7_1046_MONOMER or MetaCyc_GJW7_1432_MONOMER or MetaCyc_GJW7_1553_MONOMER or MetaCyc_GJW7_1743_MONOMER or MetaCyc_GJW7_1998_MONOMER or MetaCyc_GJW7_1999_MONOMER or MetaCyc_GJW7_2554_MONOMER or MetaCyc_GJW7_2777_MONOMER or MetaCyc_GJW7_2846_MONOMER or MetaCyc_GJW7_3127_MONOMER or MetaCyc_GJW7_3205_MONOMER or MetaCyc_GJW7_3206_MONOMER or MetaCyc_GJW7_3347_MONOMER or MetaCyc_GJW7_3611_MONOMER or MetaCyc_GJW7_3612_MONOMER or MetaCyc_GJW7_3650_MONOMER or MetaCyc_GJW7_3651_MONOMER or MetaCyc_GJW7_3667_MONOMER or MetaCyc_GJW7_3669_MONOMER or MetaCyc_GJW7_3670_MONOMER or MetaCyc_GJW7_3671_MONOMER or MetaCyc_GJW7_3681_MONOMER or MetaCyc_GJW7_3868_MONOMER or MetaCyc_GJW7_3910_MONOMER.
- an oxidized electron-transfer flavoprotein + 2-methylbutanoyl-CoA ⇌ a reduced electron-transfer flavoprotein + 2-methylbut-2-enoyl-CoA in the intracellular. MNXR36760_i (EC 1.3.8.5), no gene assigned.
- H2O + 2-methylbut-2-enoyl-CoA ⇌ 2-methyl-3-hydroxybutyryl-CoA in the intracellular. MNXR64201_i (EC 4.2.1.17), encoded by MetaCyc_GJW7_1218_MONOMER or MetaCyc_GJW7_501_MONOMER or MetaCyc_GJW7_686_MONOMER or MetaCyc_GJW7_732_MONOMER or MetaCyc_GJW7_734_MONOMER or MetaCyc_GJW7_972_MONOMER or MetaCyc_GJW7_1042_MONOMER or MetaCyc_GJW7_1148_MONOMER or MetaCyc_GJW7_1149_MONOMER or MetaCyc_GJW7_1223_MONOMER or MetaCyc_GJW7_1224_MONOMER or MetaCyc_GJW7_1558_MONOMER or MetaCyc_GJW7_2000_MONOMER or MetaCyc_GJW7_2538_MONOMER or MetaCyc_GJW7_2732_MONOMER or MetaCyc_GJW7_2890_MONOMER or MetaCyc_GJW7_3104_MONOMER or MetaCyc_GJW7_3488_MONOMER or MetaCyc_GJW7_3622_MONOMER or MetaCyc_GJW7_3657_MONOMER or MetaCyc_GJW7_3886_MONOMER.